One subsystem of GCA_000012845.1 (dienerlab/2026_strain_course), a genome-scale metabolic model of an organism or community that the file does not name: 6 reactions and 4 genes.

1. L-Glutamine amidohydrolase, EC 3.5.1.38, 3.5.1.1
   H2O + L-Glutamine => L-Glutamate + NH3  (cytosol)
   Genes: CP000140_1_2043

2. L-Asparagine amidohydrolase, EC 3.5.1.38, 3.5.1.1
   H2O + L-Asparagine => NH3 + L-Aspartate  (cytosol)
   Genes: CP000140_1_2043

3. L-Aspartate ammonia-lyase, EC 4.3.1.1
   L-Aspartate => NH3 + Fumarate  (cytosol)
   Genes: CP000140_1_2043 or CP000140_1_1681 or CP000140_1_592

4. L-Aspartate:tRNAAsn ligase (AMP-forming), EC 6.1.1.23, 6.1.1.12
   ATP + L-Aspartate + tRNA(Asn) => H+ + AMP + PPi + Asp-tRNA(Asn)  (cytosol)
   Genes: CP000140_1_1424

5. L-Aspartate:tRNA(Asp) ligase (AMP-forming), EC 6.1.1.23, 6.1.1.12
   ATP + L-Aspartate + tRNA(Asp) <=> H+ + AMP + PPi + L-Aspartyl-tRNA(Asp)  (cytosol)
   Genes: CP000140_1_1424

6. D-Glutamine amidohydrolase, EC 3.5.1.38, 3.5.1.1
   H2O + D-Glutamine => NH3 + D-Glutamate  (cytosol)
   Genes: CP000140_1_2043

Subsystem: L-asparagine biosynthesis III (tRNA-dependent)